# Nitrogen metabolism - Rhizobium sp. ACO-34A
KEGG pathway rhia00910
Organism: Rhizobium sp. ACO-34A (Prokaryotes > Bacteria > Alphaproteobacteria > Rhizobium)
Projected from a reference pathway through KEGG orthologs, so not all of it need apply to this organism.
Only part of this genome's gene assignments is listed here.
Class: Metabolism > Energy metabolism

[Reactions]
Nitrite => Nitric oxide. Nitric oxide + H2O + Ferricytochrome c <=> Nitrite + Ferrocytochrome c + H+ (R00783, EC 1.7.2.1). Catalysed by nitrite reductase (NO-forming): ACO34A_20000.
Nitrite => Nitric oxide. Nitric oxide + H2O + Oxidized azurin <=> Nitrite + Reduced azurin + H+ (R00785, EC 1.7.2.1). Catalysed by nitrite reductase (NO-forming): ACO34A_20000.
Carbamoyl phosphate => Carbamate. ATP + Carbamate <=> ADP + Carbamoyl phosphate (R01395, EC 2.7.2.2). Catalysed by carbamate kinase: ACO34A_26530.
Ammonia => L-Glutamine. ATP + L-Glutamate + Ammonia <=> ADP + Orthophosphate + L-Glutamine (R00253, EC 6.3.1.2). Catalysed by glutamine synthetase: ACO34A_04855.
L-Glutamate <=> Ammonia. L-Glutamate + NADP+ + H2O <=> 2-Oxoglutarate + Ammonia + NADPH + H+ (R00248, EC 1.4.1.13). Catalysed by glutamate synthase (NADPH) small chain: gltD (ACO34A_16790).
L-Glutamine => L-Glutamate. 2 L-Glutamate + NADP+ <=> L-Glutamine + 2-Oxoglutarate + NADPH + H+ (R00114, EC 1.4.1.13). Catalysed by glutamate synthase (NADPH) small chain: gltD.

[Other genes on the map]
ACO34A_22545: nitrate/nitrite transport system substrate-binding protein [K15576]
ACO34A_22540: nitrate/nitrite transport system permease protein [K15577]
ACO34A_22535: nitrate/nitrite transport system ATP-binding protein [K15578; EC 7.3.2.4]
